Vitamin B12 metabolism in Bacteroides sp. 9_1_42FAA
Subsystem of AGORA 1.03 Bacteroides sp. 9_1_42FAA, a genome-scale metabolic model of Bacteroides sp. 9_1_42FAA. It holds 31 reactions and 16 genes.

1. Cobinamide adenyltransferase (CBIAT), EC 2.5.1.17
   ATP + Cobinamide + proton <-> Adenosyl cobinamide + triphosphate(5-)  (cytosol)
   Genes: 457395.6.peg.2833 or 457395.6.peg.4158

2. Adenosyl cobinamide kinase (ADOCBIK), EC 2.7.1.156
   Adenosyl cobinamide + ATP -> Adenosyl cobinamide phosphate + ADP + proton  (cytosol)
   Genes: 457395.6.peg.2825

3. Adenosyl cobinamide phosphate guanyltransferase (ACBIPGT), EC 2.7.7.62
   Adenosyl cobinamide phosphate + GTP + proton -> Adenosine-GDP-cobinamide + Diphosphate  (cytosol)
   Genes: 457395.6.peg.2825

4. Adenosylcobalamin 5-phosphate synthase (ADOCBLS), EC 2.7.8.26
   Adenosine-GDP-cobinamide + N1-(alpha-D-ribosyl)-5,6-dimethylbenzimidazole -> Adenosylcobalamin + GMP + proton  (cytosol)
   Genes: 457395.6.peg.2827

5. cob(I)alamin adenosyltransferase (CBLAT), EC 2.5.1.17
   ATP + Cob(I)alamin + proton <-> Adenosylcobalamin + triphosphate(5-)  (cytosol)
   Genes: 457395.6.peg.2833 or 457395.6.peg.4158

6. Adenosyl cobinamide kinase (GTP) (ADOCBIK2)
   Adenosyl cobinamide + GTP -> Adenosyl cobinamide phosphate + GDP + proton  (cytosol)
   Genes: 457395.6.peg.2825

7. precorrin-3B C17-methyltransferase (PC17M), EC 2.1.1.131
   S-Adenosyl-L-methionine + Precorrin 3B -> S-Adenosyl-L-homocysteine + 3 proton + Precorrin 4  (cytosol)
   Genes: 457395.6.peg.1842

8. precorrin-4 C11-methyltransferase (PC11M), EC 2.1.1.133
   S-Adenosyl-L-methionine + Precorrin 4 -> S-Adenosyl-L-homocysteine + proton + Precorrin 5  (cytosol)
   Genes: 457395.6.peg.1844

9. precorrin-6A reductase (PC6AR), EC 1.3.1.54
   proton + Nicotinamide adenine dinucleotide phosphate - reduced + Precorrin 6A -> Nicotinamide adenine dinucleotide phosphate + Precorrin 6B  (cytosol)
   Genes: 457395.6.peg.1845

10. precorrin-6Y C5,15-methyltransferase (decarboxylating) (PC6YM), EC 2.1.1.132
   2 S-Adenosyl-L-methionine + Precorrin 6B -> 2 S-Adenosyl-L-homocysteine + carbon dioxide + 2 proton + Precorrin 8  (cytosol)
   Genes: 457395.6.peg.1843 or 457395.6.peg.1843

11. precorrin-8X methylmutase (PC8XM), EC 5.4.99.61
   proton + Precorrin 8 -> Hydrogenobyrinate  (cytosol)
   Genes: 457395.6.peg.1842

12. Hydrogenobyrinate  <=> Hydrogenobyrinate a,c diamide (R05224)
   2 ATP + 2 L-glutamine + Water + Hydrogenobyrinate -> 2 ADP + 2 L-glutamate(1-) + proton + Hydrogenobyrinate a,c diamide + Diphosphate  (cytosol)
   Genes: 457395.6.peg.2834

13. alpha-ribazole 5-phosphate phosphatase (RZ5PP), EC 3.1.3.73
   N1-(5-Phospho-alpha-D-ribosyl)-5,6-dimethylbenzimidazole + Water -> hydrogenphosphate + N1-(alpha-D-ribosyl)-5,6-dimethylbenzimidazole  (cytosol)
   Genes: 457395.6.peg.2828 or 457395.6.peg.3904

14. threonine-phosphate decarboxylase (THRPD)
   proton + L-Threonine O-3-phosphate -> D-1-Aminopropan-2-ol O-phosphate + carbon dioxide  (cytosol)
   Genes: 457395.6.peg.2831

15. adenosylcobinamide-phosphate synthase (ADCPS2), EC 6.3.1.10
   adenosyl-cobyric acid + D-1-Aminopropan-2-ol O-phosphate + ATP -> Adenosyl cobinamide phosphate + ADP + proton + hydrogenphosphate  (cytosol)
   Genes: 457395.6.peg.2830

16. uroporphyrinogen methyltransferase (UPP3MT), EC 2.1.1.107
   2 S-Adenosyl-L-methionine + Uroporphyrinogen III -> 2 S-Adenosyl-L-homocysteine + dihydrosirohydrochlorin + proton  (cytosol)

17. precorrin-2 C20-methyltransferase (PC20M), EC 2.1.1.130
   S-Adenosyl-L-methionine + dihydrosirohydrochlorin -> S-Adenosyl-L-homocysteine + proton + Precorrin 3 A  (cytosol)
   Genes: 457395.6.peg.1849

18. sirohydrochlorin dehydrogenase (NAD) (SHCHD2), EC 1.3.1.76
   dihydrosirohydrochlorin + Nicotinamide adenine dinucleotide -> proton + Nicotinamide adenine dinucleotide - reduced + sirohydrochlorin  (cytosol)

19. sirohydrochlorin cobaltochelatase, irreversible (SHCHCC2)
   Co2+ + sirohydrochlorin -> cobalt-precorrin 2 + proton  (cytosol)
   Genes: 457395.6.peg.2838

20. precorrin-2 C20-methyltransferase (CPC2MT), EC 2.1.1.151
   S-Adenosyl-L-methionine + cobalt-precorrin 2 -> S-Adenosyl-L-homocysteine + cobalt-precorrin 3 + proton  (cytosol)
   Genes: 457395.6.peg.1849

21. precorrin-3B C17-methyltransferase (CPC3MT), EC 2.1.1.131
   S-Adenosyl-L-methionine + cobalt-precorrin 3 -> S-Adenosyl-L-homocysteine + cobalt-precorrin 4  (cytosol)
   Genes: 457395.6.peg.1842

22. precorrin-4 C11-methyltransferase (CPC4MT), EC 2.1.1.133
   S-Adenosyl-L-methionine + cobalt-precorrin 4 -> S-Adenosyl-L-homocysteine + cobalt-precorrin 5 + proton  (cytosol)
   Genes: 457395.6.peg.1844

23. precorrin-5 C1-methyltransferase (CPC5MT), EC 2.1.1.-
   S-Adenosyl-L-methionine + cobalt-precorrin 5 + Water -> acetaldehyde + S-Adenosyl-L-homocysteine + cobalt-precorrin 6 + proton  (cytosol)
   Genes: 457395.6.peg.1845

24. precorrin-6A reductase (CPC6R), EC 1.3.1.54
   cobalt-precorrin 6 + proton + Nicotinamide adenine dinucleotide phosphate - reduced -> cobalt-dihydro-precorrin 6 + Nicotinamide adenine dinucleotide phosphate  (cytosol)
   Genes: 457395.6.peg.1845

25. precorrin-6Y C5,15-methyltransferase (decarboxylating) (CPC6MT), EC 2.1.1.132
   2 S-Adenosyl-L-methionine + cobalt-dihydro-precorrin 6 -> 2 S-Adenosyl-L-homocysteine + carbon dioxide + cobalt-precorrin 8 + proton  (cytosol)
   Genes: 457395.6.peg.1843

26. precorrin-8X methylmutase (CPC8MM), EC 5.4.99.60
   cobalt-precorrin 8 <-> Cobyrinate  (cytosol)
   Genes: 457395.6.peg.1842

27. Cob(II)yrinate a,c-diamide synthase (glutamine-hydrolysing) (CYRDAS)
   2 ATP + Cobyrinate + 2 L-glutamine + Water -> 2 ADP + Cob(II)yrinate a,c diamide + 2 L-glutamate(1-) + proton + Diphosphate  (cytosol)
   Genes: 457395.6.peg.2834

28. cob(II)yrinic acid a,c-diamide reductase (CYRDAR)
   2 Cob(II)yrinate a,c diamide + Nicotinamide adenine dinucleotide - reduced -> 2 Cob(I)yrinate a,c diamide + proton + Nicotinamide adenine dinucleotide  (cytosol)
   Genes: 457395.6.peg.2834

29. cob(I)yrinic acid a,c-diamide adenosyltransferase (CYRDAAT), EC 2.5.1.17
   ATP + Cob(I)yrinate a,c diamide + proton -> Adenosyl cobyrinate diamide + triphosphate(5-)  (cytosol)
   Genes: 457395.6.peg.2833 or 457395.6.peg.4158

30. adenosylcobyric acid synthase (glutamine-hydrolysing) (ADCYRS), EC 6.3.5.10
   Adenosyl cobyrinate diamide + 4 ATP + 4 L-glutamine + 4 Water -> adenosyl-cobyric acid + 4 ADP + 4 L-glutamate(1-) + 4 proton + 4 hydrogenphosphate  (cytosol)
   Genes: 457395.6.peg.2832

31. adenosylcobinamide-phosphate synthase (ADCPS1), EC 6.3.1.10
   adenosyl-cobyric acid + 1-Aminopropan-2-ol + ATP -> Adenosyl cobinamide + ADP + proton + hydrogenphosphate  (cytosol)
   Genes: 457395.6.peg.2830

Genes: 457395.6.peg.2825, 457395.6.peg.2830, 457395.6.peg.2832, 457395.6.peg.2827, 457395.6.peg.2833, 457395.6.peg.4158, 457395.6.peg.1849, 457395.6.peg.1842, 457395.6.peg.1844, 457395.6.peg.1845, 457395.6.peg.1843, 457395.6.peg.2834, 457395.6.peg.2828, 457395.6.peg.3904, 457395.6.peg.2838, 457395.6.peg.2831